MetaCyc:gamma-glutamyl cycle (plant pathway) in an organism or community that the file does not name
Subsystem of Model Exported from COBRA Toolbox (emilpaulitz/PCM), a genome-scale metabolic model of an organism or community that the file does not name. It holds 4 reactions and 4 genes.

- H2O, water + Cys-Gly + 0.143914 prot_Q8RX72 → Glycine + Cysteine in the chloroplast. L-cysteinylglycine dipeptidase (EC 3.4.11.1, 3.4.11.2, 3.4.11.23, 3.4.13.-), encoded by At4g30910. Imported from aragem model, gpr from Uniprot
- Adenosine 5-triphosphate + Glycine + gamma-L-Glutamyl-L-cysteine + 1.06773 prot_P46416 → Adenosine 5-diphosphate + Orthophosphate + Glutathione + 2 H+, proton in the chloroplast. gamma-L-glutamyl-L-cysteine:glycine ligase (ADP-forming) (EC 6.3.2.3), encoded by At5g27380. Imported from aragem model, gpr from Uniprot
- Adenosine 5-triphosphate + Glutamate + Cysteine + 2.05016 prot_G01086 → Adenosine 5-diphosphate + Orthophosphate + gamma-L-Glutamyl-L-cysteine in the chloroplast. L-glutamate:L-cysteine gamma-ligase (ADP-forming) (EC 6.3.2.2), encoded by ATSus_1_4G30250.
- H2O, water + Cys-Gly + 0.143954 prot_Q944P7 → Glycine + Cysteine in the chloroplast. L-cysteinylglycine dipeptidase (EC 3.4.11.1, 3.4.11.2, 3.4.11.23, 3.4.13.-), encoded by At4g30920. Imported from aragem model, gpr from Uniprot

Genes: At5g27380, ATSus_1_4G30250, At4g30910, At4g30920